AGORA2 Salmonella enterica subsp enterica serovar Agona str 20 H 06: Xenobiotics metabolism
Organism: Salmonella enterica subsp enterica serovar Agona str 20 H 06
45 reactions and 41 genes.

1. alcophosphamide:NAD+ oxidoreductase
   Aldophosphamide + H+ + NADH ⇌ Alcophosphamide + NAD+  (cytosol)
   Genes: WP_000864936.1 or WP_000152567.1 or SA20_RS16425 or SA20_RS13295 or SA20_RS17340

2. 2-carboxybenzaldehyde dehydrogenase
   H2O + NAD+ + o-Formylbenzoic acid ⇌ 2 H+ + NADH + Phthalate  (cytosol)
   Genes: WP_001289141.1 or WP_000799940.1 or SA20_RS14885

3. 2-Hydroxy-6-oxo-6-(2-carboxyphenyl)-hexa-2,4-dienoate hydrolase
   2-Hydroxy-6-oxo-6-(2-carboxyphenyl)-hexa-2,4-dienoate + H2O ⇌ H+ + 2-Oxopent-4-enoate + Phthalate  (cytosol)
   Genes: WP_001098923.1 or SA20_RS21880

4. 2-Hydroxy-6-oxo-(2-aminophenyl)-hexa-2,4-dienoate benzoylhydrolase
   2-Hydroxy-6-oxo-(2-aminophenyl)-hexa-2,4-dienoate + H2O ⇌ anthranilate + H+ + 2-Oxopent-4-enoate  (cytosol)
   Genes: WP_001098923.1 or SA20_RS21880

5. 2-Hydroxy-6-oxo-octa-2,4-dienoate acylhydrolase
   2-Hydroxy-6-oxo-octa-2,4-dienoate + H2O ⇌ H+ + 2-Oxopent-4-enoate + Propionate  (cytosol)
   Genes: WP_001098923.1 or SA20_RS21880

6. Cyclohexylamine:oxygen oxidoreductase (deaminating)
   Cyclohexylamine + H2O + O2 → Cyclohexanone + Hydrogen peroxide + Ammonium  (cytosol)
   Genes: WP_000989185.1 or SA20_RS24850

7. cyclohexane-1,2-dione acylhydrolase (decyclizing)
   6-Oxohexanoate + H+ ⇌ Cyclohexan-1,2-dione + H2O  (cytosol)
   Genes: SA20_RS26865

8. Cyanohydrin benzaldehyde-lyase
   Cyanohydrin ⇌ hydrogen cyanide + Ketone  (cytosol)
   Genes: WP_001186148.1

9. cis-2-Chloro-4-carboxymethylenebut-2-en-1,4-olide cis-trans-isomerase
   cis-2-Chlorodienelactone ⇌ trans-2-Chlorodienelactone  (cytosol)
   Genes: SA20_RS26860

10. cis-3-Chloro-2-propene-1-ol:NAD+ oxidoreductase
   cis-3-Chloro-2-propene-1-ol + NAD+ ⇌ cis-3-Chloroallyl aldehyde + H+ + NADH  (cytosol)
   Genes: WP_000152567.1 or WP_000864936.1 or SA20_RS17340 or SA20_RS13295 or SA20_RS16425

11. Cephalosporin-C acetylhdrolase
   Cephalosporin C + H2O ⇌ Acetate + Deacetylcephalosporin C + H+  (cytosol)
   Genes: WP_000213959.1

12. 2,2-Dialkylglycine carboxylyase(amino-transferring)
   2,2-Dialkylglycine + 2 H+ + Pyruvate ⇌ L-alanine + CO2 + Dialkyl ketone  (cytosol)
   Genes: WP_000780210.1

13. Malonyl-CoA:3,4-dichloroaniline N-malonyltransferase
   3,4-Dichloroaniline + Malonyl-CoA ⇌ N-(3,4-Dichlorophenyl)-malonamate + CoA  (cytosol)
   Genes: SA20_RS16500 or WP_000200329.1

14. Dichloromethane chloride-lyase (chloride-hydrolysing)
   Dichloromethane + H2O ⇌ 2 Hydrochloric Acid + formaldehyde  (cytosol)
   Genes: WP_000281716.1 or SA20_RS25360 or SA20_RS26365

15. formaldehyde:NAD+ oxidoreductase (mycothiol-formylating)
   formaldehyde + Mycothiol + NAD+ ⇌ H+ + NADH + S-Formylmycothiol  (cytosol)
   Genes: SA20_RS14885 or WP_000799940.1 or WP_001289141.1

16. 5,6-dihydro-5-fluorouracil amidohydrolase
   5,6-Dihydro-5-fluorouracil + H2O ⇌ alpha-Fluoro-beta-ureidopropionic acid + H+  (cytosol)
   Genes: SA20_RS19605

17. 5-deoxy-5-fluorocytidine aminohydrolase
   5-Deoxy-5-fluorocytidine + H2O + H+ ⇌ 5-Deoxy-5-fluorouridine + Ammonium  (cytosol)
   Genes: SA20_RS19945

18. N-Formimino-L-aspartate iminohydrolase
   H2O + N-Formimino-L-aspartate ⇌ N-Formyl-L-aspartate + Ammonium  (cytosol)
   Genes: SA20_RS20020

19. ATP:5-fluorodeoxyuridine 5-phosphotransferase
   5-Fluorodeoxyuridine + ATP ⇌ 5-Fluorodeoxyuridine monophosphate + ADP  (cytosol)
   Genes: WP_001173663.1

20. fluoroacetaldehyde:L-threonine aldehydetransferase
   Fluoroacetaldehyde + L-threonine ⇌ 4-Fluoro-L-threonine + Acetaldehyde  (cytosol)
   Genes: WP_000588965.1

21. ATP:5-fluorouridine 5-phosphotransferase
   5-Fluorouridine + ATP ⇌ 5-Fluorouridine monophosphate + ADP  (cytosol)
   Genes: SA20_RS09885 or WP_000806795.1

22. 5-fluorouridine monophosphate:diphosphate phospho-alpha-D-ribosyl-transferase
   5-Fluorouracil + H+ + 5-Phospho-alpha-D-ribose 1-diphosphate ⇌ 5-Fluorouridine monophosphate + Diphosphate  (cytosol)
   Genes: WP_000334205.1 or SA20_RS08830

23. ATP:guanidinoethyyl-methyl-phosphate phosphotransferase
   ATP + Guanidinoethyl methyl phosphate ⇌ ADP + H+ + N-Phosphoguanidinoethyl methyl phosphate  (cytosol)
   Genes: WP_000529555.1 or SA20_RS19480

24. Trichloroethanol:NAD+ Oxidoreductase, EC 1.1.1.1
   Chloral Hydrate + H+ + NADH → Trichloroethanol + H2O + NAD+  (cytosol)
   Genes: WP_000152567.1 or WP_000864936.1 or SA20_RS17340 or SA20_RS13295 or SA20_RS16425

25. 4-Hydroxymethylsalicylaldehyde: NAD+ Oxidoreductase
   2-Hydroxy-4-hydroxymethyl-benzaldehyde + H2O + NAD+ ⇌ 4-Hydroxymethylsalicylate + 2 H+ + NADH  (cytosol)
   Genes: SA20_RS14885 or WP_000799940.1 or WP_001289141.1

26. 1-Hydroxy-2-naphthaldehyde: NAD+ Oxidoreductase
   1-Hydroxy-2-naphthaldehyde + H2O + NAD+ ⇌ 1-Hydroxy-2-naphthoate + 2 H+ + NADH  (cytosol)
   Genes: WP_001289141.1 or WP_000799940.1 or SA20_RS14885

27. 2-hydroxy-6-oxocyclohexane-1-carbonyl-CoA hydrolase (decyclizing)
   6-Oxo-2-hydroxycyclohexane-1-carboxyl-CoA + H2O ⇌ 3-Hydroxypimelyl-CoA + H+  (cytosol)
   Genes: SA20_RS26950 or WP_000425488.1

28. 6-oxocyclohex-1-ene-1-carbonyl-CoA hydrolase (decyclizing)
   6-Ketoxycyclohex-1-ene-1-carboxyl-CoA + 2 H2O ⇌ 3-Hydroxypimelyl-CoA + H+  (cytosol)
   Genes: WP_001098923.1 or SA20_RS21880

29. 4-hydroxy-5-phenyltetrahydro-1,3-oxazin-2-one:NAD+ oxidoreductase
   4-Hydroxy-5-phenyltetrahydro-1,3-oxazin-2-one + NAD+ ⇌ 5-Phenyl-1,3-oxazinane-2,4-dione + H+ + NADH  (cytosol)
   Genes: SA20_RS17340 or SA20_RS16425 or SA20_RS13295 or WP_000152567.1 or WP_000864936.1

30. 3-Isopropylbut-3-enoyl-CoA thioesterase
   3-Isopropylbut-3-enoyl-CoA + H2O ⇌ 3-Isopropylbut-3-enoic acid + CoA + 2 H+  (cytosol)
   Genes: SA20_RS26950 or WP_000425488.1

31. 4-Isopropenyl-2-oxy-cyclohexanecarboxyl-CoA Hydrolase
   4-Isopropenyl-2-ketocyclohexane-1-carboxyl-CoA + H2O ⇌ 3-Isopropenylpimelyl-CoA + H+  (cytosol)
   Genes: WP_001098923.1 or SA20_RS21880

32. 2-Ketocyclohexane-1-carboxyl-CoA Hydrolase
   2-Oxocyclohexane-1-carbonyl-CoA + H2O ⇌ 2 H+ + Pimeloyl-CoA  (cytosol)
   Genes: SA20_RS26950 or WP_000425488.1

33. ATP:5-methyldeoxycytidine-5-phosphate phosphotransferase
   ATP + Deoxy-5-methylcytidylate ⇌ 5-Methyldeoxycytidine diphosphate + ADP  (cytosol)
   Genes: WP_000224567.1

34. 3-Methylsalicylaldehyde: NAD+ Oxidoreductase
   H2O + 2-Hydroxy-3-methylbenzaldehyde + NAD+ ⇌ 3-Methylsalicylate + 2 H+ + NADH  (cytosol)
   Genes: WP_000799940.1 or WP_001289141.1 or SA20_RS14885

35. 1-Naphthaldehyde: NAD+ Oxidoreductase
   1-Naphthaldehyde + H2O + NAD+ ⇌ alpha-Naphthoic acid + 2 H+ + NADH  (cytosol)
   Genes: SA20_RS14885 or WP_000799940.1 or WP_001289141.1

36. 2-Naphthaldehyde: NAD+ Oxidoreductase
   2-Naphthaldehyde + H2O + NAD+ ⇌ beta-Naphthoic acid + 2 H+ + NADH  (cytosol)
   Genes: WP_000799940.1 or WP_001289141.1 or SA20_RS14885

37. 6-Oxo-2-hydroxy-7-(4-chlorophenyl)-3,8,8-trichloroocta-2E,4E,7E-trienoate hydrolase
   6-Oxo-2-hydroxy-7-(4-chlorophenyl)-3,8,8-trichloroocta-2E,4E,7E- trienoate + H2O ⇌ 2-(4-Chlorophenyl)-3,3-dichloropropenoate + H+ + 2-Hydroxy-3-chloropenta-2,4-dienoate  (cytosol)
   Genes: SA20_RS21880 or WP_001098923.1

38. Penicillin hydrolase
   H2O + Penicillin ⇌ H+ + Penicilloic acid  (cytosol)
   Genes: SA20_RS19605

39. Penicillin G Hydrolase
   H2O + Penicillin G → Benzylpenicilloic acid + H+  (cytosol)
   Genes: SA20_RS19605

40. Paraoxon Hydrolase
   H2O + Paraoxon ⇌ 4-nitrophenolate + Diethylphosphoric acid + H+  (cytosol)
   Genes: WP_001079739.1 or SA20_RS20480

41. Parathion Hydrolase
   H2O + Parathion ⇌ 4-nitrophenolate + Diethylthiophosphoric acid + H+  (cytosol)
   Genes: WP_001079739.1 or SA20_RS20480

42. 2-phenyl-1,3-propanediol monocarbamate:NAD+ oxidoreductase
   2-Phenyl-1,3-propanediol monocarbamate + NAD+ ⇌ 3-Carbamoyl-2-phenylpropionaldehyde + H+ + NADH  (cytosol)
   Genes: WP_000152567.1 or WP_000864936.1 or SA20_RS17340 or SA20_RS13295 or SA20_RS16425

43. trans-3-Chloro-2-propene-1-ol:NAD+ oxidoreductase
   NAD+ + trans-3-Chloro-2-propene-1-ol ⇌ H+ + NADH + trans-3-Chloroallyl aldehyde  (cytosol)
   Genes: SA20_RS13295 or SA20_RS16425 or SA20_RS17340 or WP_000864936.1 or WP_000152567.1

44. 6-thioinosine 5-monophosphate:NAD+ oxidoreductase
   6-Thioinosine 5-monophosphate + H2O + NAD+ ⇌ 6-Thioxanthine 5-monophosphate + H+ + NADH  (cytosol)
   Genes: WP_000944174.1

45. ATP:viomycin O-phosphotransferase
   ATP + Viomycin ⇌ ADP + H+ + O-Phosphoviomycin  (cytosol)
   Genes: WP_000002900.1 or SA20_RS18600